One subsystem of Path2Models BMID000000140648, a genome-scale metabolic model of Rickettsia amblyommii (strain GAT-30V): 2 reactions and 1 gene.
The model assigns no subsystems; reactions are grouped by the KEGG pathway of their KEGG reaction, so a group may be only a fragment of its pathway. Arrows are two-way because the pipeline did not curate directions.

1. 3-hydroxy-5-methylhex-4-enoyl-CoA:NAD+ oxidoreductase, EC 1.1.1.35
   H(+) + NADH(2-) + 5-methyl-3-oxo-4-hexenoyl-CoA ⇌ 3-hydroxy-5-methylhex-4-enoyl-CoA + NAD(+)  (intracellular)
   Genes: MCE_04950
   KEGG R08094

2. 3-hydroxy-5-methylhex-4-enoyl-CoA hydro-lyase, EC 4.2.1.-, 4.2.1.17
   H2O + (2E)-5-methylhexa-2,4-dienoyl-CoA ⇌ 3-hydroxy-5-methylhex-4-enoyl-CoA  (intracellular)
   Genes: MCE_04950
   KEGG R08093

Subsystem: Geraniol degradation